Cardiolipin Biosynthesis CL(i-13:0/i-24:0/i-16:0/a-21:0)[rac] (SMP0587013)

Organism: Bos taurus
Category: Metabolite Pathway / Metabolic
Propagated by homology from SMP0495429

Description
Cardiolipin (CL) is an important component of the inner mitochondrial membrane where it constitutes about 20% of the total lipid composition. It is essential for the optimal function of numerous enzymes that are involved in mitochondrial energy metabolism (Wikipedia). Cardiolipin biosynthesis occurs mainly in the mitochondria, but there also exists an alternative synthesis route for CDP-diacylglycerol that takes place in the endoplasmic reticulum. This second route may supplement this pathway. All membrane-localized enzymes are coloured dark green in the image. First, dihydroxyacetone phosphate (or glycerone phosphate) from glycolysis is used by the cytosolic enzyme glycerol-3-phosphate dehydrogenase [NAD(+)] to synthesize sn-glycerol 3-phosphate. Second, the mitochondrial outer membrane enzyme glycerol-3-phosphate acyltransferase esterifies an acyl-group to the sn-1 position of sn-glycerol 3-phosphate to form 1-acyl-sn-glycerol 3-phosphate (lysophosphatidic acid or LPA). Third, the enzyme 1-acyl-sn-glycerol-3-phosphate acyltransferase converts LPA into phosphatidic acid (PA or 1,2-diacyl-sn-glycerol 3-phosphate) by esterifying an acyl-group to the sn-2 position of the glycerol backbone. PA is then transferred to the inner mitochondrial membrane to continue cardiolipin synthesis. Fourth, magnesium-dependent phosphatidate cytidylyltransferase catalyzes the conversion of PA into CDP-diacylglycerol. Fifth, CDP-diacylglycerol--glycerol-3-phosphate 3-phosphatidyltransferase synthesizes phosphatidylglycerophosphate (PGP). Sixth, phosphatidylglycerophosphatase and protein-tyrosine phosphatase dephosphorylates PGP to form phosphatidylglycerol (PG). Last, cardiolipin synthase catalyzes the synthesis of cardiolipin by transferring a phosphatidyl group from a second CDP-diacylglycerol to PG. It requires a divalent metal cation cofactor.

Reactions among these elements
1. Dihydroxyacetone phosphate + NADH => Glycerol 3-phosphate + NAD; catalysed by Glycerol-3-phosphate dehydrogenase [NAD(+)], cytoplasmic (GPD1)
2. Isotridecanoyl-CoA + Glycerol 3-phosphate => Coenzyme A + LysoPA(i-13:0/0:0); catalysed by Glycerol-3-phosphate acyltransferase
3. LysoPA(i-13:0/0:0) + Isotetracosanoyl-CoA => PA(i-13:0/i-24:0) + Coenzyme A; catalysed by 1-Acyl-sn-glycerol-3-phosphate acyltransferase epsilon
4. Cytidine triphosphate + PA(i-13:0/i-24:0) => Pyrophosphate + CDP-DG(i-13:0/i-24:0); catalysed by Phosphatidate cytidylyltransferase 2
5. CDP-DG(i-13:0/i-24:0) + Glycerol 3-phosphate => PGP(i-13:0/i-24:0) + Cytidine monophosphate; catalysed by CDP-diacylglycerol--glycerol-3-phosphate 3-phosphatidyltransferase, mitochondrial

Proteins
Glycerol-3-phosphate dehydrogenase [NAD(+)], cytoplasmic (GPD1, Q5EA88); Glycerol-3-phosphate dehydrogenase [NAD(+)], cytoplasmic (GPD1, Q2HJE6); Phosphatidate cytidylyltransferase 2 (CDS2, A0JNC1); CDP-diacylglycerol--glycerol-3-phosphate 3-phosphatidyltransferase, mitochondrial (PGS1, Q2KJ28); Glycerol-3-phosphate acyltransferase; 1-Acyl-sn-glycerol-3-phosphate acyltransferase epsilon; Phosphatidylglycerophosphatase and protein-tyrosine phosphatase 1; Cardiolipin synthase

Genes in the diagram
GPAM, AGPAT4, PTPMT1, CRLS1

Metabolites
CDP-DG(i-13:0/i-24:0); CDP-DG(i-16:0/a-21:0); Coenzyme A; Cytidine monophosphate; Cytidine triphosphate; Dihydroxyacetone phosphate; Glycerol 3-phosphate; Hydrogen Ion; Isotetracosanoyl-CoA; Isotridecanoyl-CoA; LysoPA(i-13:0/0:0); NAD; NADH; PA(i-13:0/i-24:0); PG(16:0/16:0); PGP(i-13:0/i-24:0); Phosphate; Pyrophosphate; Water

References
PMID 16305752, PMID 16276094, PMID 19393038